904144.3 (emmamglass/bacterialvaginosis_interactions): Streptomycin biosynthesis
Organism: Gardnerella greenwoodii 101
3 reactions and 3 genes.
The model file names no subsystems; reactions are grouped by the subsystem or pathway that their identifiers have in BiGG, VMH, KEGG or MetaCyc, so a group may be only a fragment of its pathway.
Identifiers like gvh:HMPREF9231_0053 are KEGG genes, often of other species, which seem to stand in for this genome's matching genes.

- ATP + D-Glucose ⇌ ADP + H+ + D-glucose-6-phosphate in the cytosol. Hexokinase (EC 2.7.1.1, 2.7.1.2), encoded by gvh:HMPREF9231_0053.
- 6-O-phosphonato-alpha-D-glucopyranose → Inositol 3-phosphate in the cytosol. 1D-myo-inositol-3-phosphate lyase (isomerizing) (EC 5.5.1.4), encoded by gva:HMPREF0424_1276.
- Inositol 3-phosphate + H2O → Phosphate + L-Inositol in the cytosol. Myo-Inositol-1(Or 4)-Monophosphatase (EC 3.1.3.25), encoded by gva:HMPREF0424_0896.